One subsystem of Path2Models BMID000000140982, a genome-scale metabolic model of Mycoplasma mycoides subsp. mycoides SC (strain PG1): 23 reactions and 25 genes.
The model assigns no subsystems; reactions are grouped by the KEGG pathway of their KEGG reaction, so a group may be only a fragment of its pathway. Arrows are two-way because the pipeline did not curate directions.

1. 10-Formyltetrahydrofolate:L-methionyl-tRNA N-formyltransferase, EC 2.1.2.9
   (6S)-5,6,7,8-tetrahydrofolate + N-formylmethionyl-tRNA(fMet) ⇌ 10-formyltetrahydrofolate(2-) + Met-tRNA(Met)  (intracellular)
   Genes: MSC_0450

2. L-Methionine:tRNAMet ligase (AMP-forming), EC 6.1.1.10
   H(+) + diphosphate(3-) + AMP + Met-tRNA(Met) ⇌ ATP + L-methionine zwitterion + tRNA(Met)  (intracellular)
   Genes: MSC_0012

3. L-Cysteine:tRNA(Cys) ligase (AMP-forming), EC 6.1.1.16
   H(+) + ATP + L-cysteine zwitterion + tRNA(Cys) ⇌ diphosphate(3-) + AMP + L-cysteinyl-tRNA(Cys)  (intracellular)
   Genes: MSC_0959

4. L-Isoleucine:tRNA(Ile) ligase (AMP-forming), EC 6.1.1.5
   H(+) + diphosphate(3-) + AMP + L-isoleucyl-tRNA(Ile) ⇌ L-isoleucine zwitterion + ATP + tRNA(Ile)  (intracellular)
   Genes: MSC_0585

5. L-Asparagine:tRNA(Asn) ligase (AMP-forming), EC 6.1.1.22
   H(+) + diphosphate(3-) + AMP + Asn-tRNA(Asn) ⇌ L-asparagine zwitterion + ATP + tRNA(Asn)  (intracellular)
   Genes: MSC_0080

6. L-Histidine:tRNA(His) ligase (AMP-forming), EC 6.1.1.21
   H(+) + diphosphate(3-) + AMP + L-histidyl-tRNA(His) ⇌ L-histidine zwitterion + ATP + tRNA(His)  (intracellular)
   Genes: MSC_0334

7. L-Phenylalanine:tRNA(Ala) ligase (AMP-forming), EC 6.1.1.20
   H(+) + diphosphate(3-) + AMP + L-phenylalanyl-tRNA(Phe) ⇌ ATP + tRNA(Phe) + L-phenylalanine  (intracellular)
   Genes: MSC_0595 or MSC_0596

8. L-Arginine:tRNA(Arg) ligase (AMP-forming), EC 6.1.1.19
   2 H(+) + diphosphate(3-) + AMP + Arg-tRNA(Arg) ⇌ ATP + L-argininium(1+) + tRNA(Arg)  (intracellular)
   Genes: MSC_0599

9. glycine:tRNA(Gly) ligase (AMP-forming), EC 6.1.1.14
   H(+) + diphosphate(3-) + AMP + glycyl-tRNA(Gly) ⇌ glycine + ATP + tRNA(Gly)  (intracellular)
   Genes: MSC_0464

10. L-Aspartate:tRNA(Asp) ligase (AMP-forming), EC 6.1.1.12, 6.1.1.23
   ATP + L-aspartate(1-) + tRNA(Asp) ⇌ diphosphate(3-) + AMP + L-aspartyl-tRNA(Asn)  (intracellular)
   Genes: MSC_0333 or MSC_0432

11. Asp-tRNA(Asn):L-glutamine amido-ligase (ADP-forming), EC 6.3.5.6
   H2O + ATP + L-glutamine zwitterion + L-aspartyl-tRNA(Asn) ⇌ 2 H(+) + ADP + L-glutamate + Asn-tRNA(Asn) + phosphate  (intracellular)
   Genes: MSC_0761 or MSC_0762 or MSC_0763

12. L-glutamate:tRNA(Glu) ligase (AMP-forming), EC 6.1.1.17, 6.1.1.24
   ATP + L-glutamate + tRNA(Glu) ⇌ diphosphate(3-) + AMP + L-glutamyl-tRNA(Glu)  (intracellular)
   Genes: MSC_0131

13. Glu-tRNA(Gln):L-glutamine amido-ligase(ADP-forming), EC 6.3.5.7
   H2O + ATP + L-glutamine zwitterion + L-glutamyl-tRNA(Glu) ⇌ 2 H(+) + ADP + L-glutamate + Gln-tRNA(Gln) + phosphate  (intracellular)
   Genes: MSC_0761 or MSC_0762 or MSC_0763

14. L-Serine:tRNA(Ser) ligase (AMP-forming), EC 6.1.1.11
   H(+) + diphosphate(3-) + AMP + L-seryl-tRNA(Ser) ⇌ ATP + L-serine + tRNA(Ser)  (intracellular)
   Genes: MSC_0066

15. L-serine:tRNASec ligase (AMP-forming), EC 6.1.1.11
   H(+) + ATP + L-serine + tRNA(Sec) ⇌ diphosphate(3-) + AMP + L-seryl-tRNA(Sec)  (intracellular)
   Genes: MSC_0066

16. L-Valine:tRNAVal ligase (AMP-forming), EC 6.1.1.9
   H(+) + diphosphate(3-) + AMP + L-valyl-tRNA(Val) ⇌ L-valine zwitterion + ATP + tRNA(Val)  (intracellular)
   Genes: MSC_0303

17. L-Alanine:tRNA(Ala) ligase (AMP-forming), EC 6.1.1.7
   H(+) + diphosphate(3-) + AMP + Ala-tRNA(Ala) ⇌ ATP + L-alanine zwitterion + tRNA(Ala)  (intracellular)
   Genes: MSC_0178

18. L-Lysine:tRNALys ligase (AMP-forming), EC 6.1.1.6
   H(+) + ATP + L-lysinium(1+) + MNXM95609 ⇌ diphosphate(3-) + AMP + L-lysyl-tRNA(Lys)  (intracellular)
   Genes: MSC_0069

19. L-Leucine:tRNA(Leu) ligase (AMP-forming), EC 6.1.1.4
   H(+) + diphosphate(3-) + AMP + Leu-tRNA(Leu) ⇌ L-leucine zwitterion + ATP + tRNA(Leu)  (intracellular)
   Genes: MSC_0709

20. L-Threonine:tRNA(Thr) ligase (AMP-forming), EC 6.1.1.3
   H(+) + diphosphate(3-) + AMP + L-threonyl-tRNA(Thr) ⇌ L-threonine zwitterion + ATP + tRNA(Thr)  (intracellular)
   Genes: MSC_0262

21. L-Tryptophan -tRNA(Trp) ligase (AMP-forming), EC 6.1.1.2
   H(+) + diphosphate(3-) + AMP + L-tryptophyl-tRNA(Trp) ⇌ ATP + tRNA(Trp) + L-tryptophan zwitterion  (intracellular)
   Genes: MSC_0358

22. L-Tyrosine:tRNA(Tyr) ligase (AMP-forming), EC 6.1.1.1
   H(+) + diphosphate(3-) + AMP + L-tyrosyl-tRNA(Tyr) ⇌ ATP + L-tyrosine zwitterion + tRNA(Tyr)  (intracellular)
   Genes: MSC_0686

23. L-proline:tRNA(Pro) ligase (AMP-forming), EC 6.1.1.15
   H(+) + diphosphate(3-) + AMP + L-prolyl-tRNA(Pro) ⇌ L-proline + ATP + tRNA(Pro)  (intracellular)
   Genes: MSC_0327

Genes: MSC_0450, MSC_0585, MSC_0080, MSC_0334, MSC_0595, MSC_0596, MSC_0599, MSC_0959, MSC_0464, MSC_0333, MSC_0432, MSC_0066, MSC_0012, MSC_0303, MSC_0178, MSC_0069, MSC_0709, MSC_0262, MSC_0358, MSC_0686, MSC_0327, MSC_0131, MSC_0761, MSC_0762, MSC_0763

Subsystem: Aminoacyl-tRNA biosynthesis